One subsystem of KBase model GCF_001307545.1, a genome-scale metabolic model of Mycolicibacterium fortuitum: 5 reactions and 3 genes.
The model file names no subsystems; reactions are grouped by the subsystem or pathway that their identifiers have in BiGG, VMH, KEGG or MetaCyc, so a group may be only a fragment of its pathway.

1. 3-Hydroxyphenylacetate,NADH:oxygen oxidoreductase (3-hydroxylating), EC 1.14.13.3, 1.14.14.9
   NADH + O2 + H+ + 3-Hydroxyphenylacetate => H2O + NAD + Homoprotocatechuate  (cytosol)
   Genes: XA26_RS08080

2. Tyramine:oxygen oxidoreductase(deaminating)(flavin-containing), EC 1.4.3.21, 1.4.3.4, 1.4.3.6
   H2O + O2 + Tyramine => NH3 + H2O2 + 4-Hydroxyphenylacetaldehyde  (cytosol)
   Genes: XA26_RS17380

3. 4-hydroxyphenylacetate,NADH:oxygen oxidoreductase (3-hydroxylating), EC 1.14.13.3, 1.14.14.9
   NADH + O2 + H+ + 4-Hydroxyphenylacetate => H2O + NAD + Homoprotocatechuate  (cytosol)
   Genes: XA26_RS08080

4. 5-Oxopent-3-ene-1,2,5-tricarboxylate carboxy-lyase, EC 4.1.1.68
   H+ + 5-Carboxy-2-oxohept-3-enedioate => CO2 + 2-Hydroxyhepta-2,4-dienedioate  (cytosol)
   Genes: XA26_RS11500

5. rxn02885, EC 5.3.2.M1, 5.3.3.-
   2-Hydroxyhepta-2,4-dienedioate => 2-Oxohept-3-enedioate  (cytosol)
   Genes: XA26_RS11500

Subsystem: Tyrosine metabolism